Fatty acid elongation in Streptococcus agalactiae CNCTC 10/84
Subsystem of 1427374.3 (emmamglass/Bacterial_Pathogens_GENRE_Database), a genome-scale metabolic model of Streptococcus agalactiae CNCTC 10/84. It holds 16 reactions and 4 genes.
The model file names no subsystems; reactions are grouped by the subsystem or pathway that their identifiers have in BiGG, VMH, KEGG or MetaCyc, so a group may be only a fragment of its pathway.
Identifiers like dex:HWD60_13890 are KEGG genes, often of other species, which seem to stand in for this genome's matching genes.

reaction | equation | compartment | EC | gene rule | PMID
(3S)-3-Hydroxyacyl-CoA hydro-lyase | (S)-3-Hydroxyacyl-CoA <=> trans-2-Enoyl-CoA + H2O | cytosol | 4.2.1.-, 4.2.1.134, 4.2.1.17 | dex:HWD60_13890 | -
Acetyl-Coa C-Acyltransferase, Putative / 3-Ketoacyl-Coa Thiolase, Putative | Butyryl-CoA + Acetyl-CoA <=> 3-Oxohexanoyl-CoA + CoA | cytosol | 2.3.1.16, 2.3.1.9 | sagn:W903_0589 | -
3-Hydroxyacyl-Coa Dehydrogenase (C6:0) | NADH + H+ + 3-Oxohexanoyl-CoA <=> NAD + (S)-Hydroxyhexanoyl-CoA | cytosol | 1.1.1.211, 1.1.1.35 | sag:SAG1673 | -
Enoyl-Coa Hydratase (C6:0) | (S)-Hydroxyhexanoyl-CoA <=> (2E)-Hexenoyl-CoA + H2O | cytosol | 4.2.1.-, 4.2.1.17, 4.2.1.74 | dex:HWD60_13890 | -
Palmitoyl-Coa Deacylase | Palmitoyl-CoA + H2O => Palmitate + CoA + H+ | cytosol | 3.1.2.2, 3.1.2.22 | vbc:C5Q97_20690 | -
3-Hydroxyacyl-Coa Dehydrogenase (C16:0) | 3-Oxopalmitoyl-CoA + NADH + H+ <=> NAD + (S)-3-Hydroxyhexadecanoyl-CoA | cytosol | 1.1.1.211, 1.1.1.35 | sag:SAG1673 | -
Enoyl-Coa Hydratase (C16:0) | (S)-3-Hydroxyhexadecanoyl-CoA <=> (2E)-Hexadecenoyl-CoA + H2O | cytosol | 4.2.1.17, 4.2.1.74 | dex:HWD60_13890 | -
3-Hydroxyacyl-Coa Dehydrogenase (C8:0) | 3-Oxooctanoyl-CoA + NADH + H+ <=> NAD + (S)-Hydroxyoctanoyl-CoA | cytosol | 1.1.1.211, 1.1.1.35 | sag:SAG1673 | -
Enoyl-Coa Hydratase (C8:0) | (S)-Hydroxyoctanoyl-CoA <=> (2E)-Octenoyl-CoA + H2O | cytosol | 4.2.1.17, 4.2.1.74 | dex:HWD60_13890 | -
(3S)-3-Hydroxyacyl-CoA:NAD+ oxidoreductase | (S)-3-Hydroxyacyl-CoA + NAD <=> 3-Oxoacyl-CoA + NADH + H+ | cytosol | 1.1.1.-, 1.1.1.211, 1.1.1.35 | sag:SAG1673 | -
3-Hydroxyacyl-Coa Dehydrogenase (C10:0) | 3-Oxodecanoyl-CoA + NADH + H+ <=> NAD + (S)-Hydroxydecanoyl-CoA | cytosol | 1.1.1.211, 1.1.1.35 | sag:SAG1673 | -
Enoyl-Coa Hydratase (C10:0) | (S)-Hydroxydecanoyl-CoA <=> (2E)-Decenoyl-CoA + H2O | cytosol | 4.2.1.17, 4.2.1.74 | dex:HWD60_13890 | -
3-Hydroxyacyl-Coa Dehydrogenase (C12:0) | 3-Oxododecanoyl-CoA + NADH + H+ <=> NAD + (S)-3-Hydroxydodecanoyl-CoA | cytosol | 1.1.1.211, 1.1.1.35 | sag:SAG1673 | -
Enoyl-Coa Hydratase (C12:0) | (S)-3-Hydroxydodecanoyl-CoA <=> (2E)-Dodecenoyl-CoA + H2O | cytosol | 4.2.1.17, 4.2.1.74 | dex:HWD60_13890 | -
3-Hydroxyacyl-Coa Dehydrogenase (C14:0) | 3-Oxotetradecanoyl-CoA + NADH + H+ <=> NAD + (S)-3-Hydroxytetradecanoyl-CoA | cytosol | 1.1.1.211, 1.1.1.35 | sag:SAG1673 | -
Enoyl-Coa Hydratase (C14:0) | (S)-3-Hydroxytetradecanoyl-CoA <=> (2E)-Tetradecenoyl-CoA + H2O | cytosol | 4.2.1.17, 4.2.1.74 | dex:HWD60_13890 | -